Pathway: Viral life cycle - HIV-1 - Rhodococcus pyridinivorans TG9
KEGG pathway rby03250
Organism: Rhodococcus pyridinivorans TG9 (Prokaryotes > Bacteria > Actinomycetota > Rhodococcus)
The steps and any description are KEGG's general ones. This genome's genes are matched to them by orthology.
Class: Genetic Information Processing > Information processing in viruses

Genes:
  CEJ39_03085: peptidyl-prolyl cis-trans isomerase [K03767; EC 5.2.1.8]
